Pentose phosphate pathway in an organism or community that the file does not name
Subsystem of iLF82_1304 (pascalaldo/bigg_models_data), a genome-scale metabolic model of an organism or community that the file does not name. It holds 12 reactions and 13 genes.
The model file names no subsystems; reactions are grouped by the subsystem or pathway that their identifiers have in BiGG, VMH, KEGG or MetaCyc, so a group may be only a fragment of its pathway.

1. glucose 6-phosphate dehydrogenase (G6PDH2r), EC 1.1.1.363, 1.1.1.49
   D-Glucose 6-phosphate + NADP+ <-> 6-phospho-D-glucono-1,5-lactone + H+ + NADPH  (cytosol)
   Genes: LF82_3733

2. 6-phosphogluconolactonase (PGL), EC 3.1.1.31
   6-phospho-D-glucono-1,5-lactone + H2O -> 6-Phospho-D-gluconate + H+  (cytosol)
   Genes: LF82_1631

3. 6-phosphogluconate dehydratase (EDD), EC 4.2.1.12
   6-Phospho-D-gluconate -> 2-Dehydro-3-deoxy-D-gluconate 6-phosphate + H2O  (cytosol)
   Genes: LF82_0547

4. 2-dehydro-3-deoxy-phosphogluconate aldolase (EDA), EC 4.1.2.14, 4.1.2.55
   2-Dehydro-3-deoxy-D-gluconate 6-phosphate -> Glyceraldehyde 3-phosphate + Pyruvate  (cytosol)
   Genes: LF82_0546

5. transaldolase (TALA), EC 2.2.1.2
   Glyceraldehyde 3-phosphate + Sedoheptulose 7-phosphate <-> D-Erythrose 4-phosphate + D-Fructose 6-phosphate  (cytosol)
   Genes: LF82_2215 or LF82_2216

6. Sedoheptulose 1,7-bisphosphate D-glyceraldehyde-3-phosphate-lyase (FBA3), EC 4.1.2, 4.1.2.13
   Sedoheptulose 1,7-bisphosphate <-> Dihydroxyacetone phosphate + D-Erythrose 4-phosphate  (cytosol)
   Genes: LF82_0623

7. transketolase (TKT2), EC 2.2.1.1
   D-Erythrose 4-phosphate + D-Xylulose 5-phosphate <-> D-Fructose 6-phosphate + Glyceraldehyde 3-phosphate  (cytosol)
   Genes: LF82_2271

8. transketolase (TKT1), EC 2.2.1.1
   alpha-D-Ribose 5-phosphate + D-Xylulose 5-phosphate <-> Glyceraldehyde 3-phosphate + Sedoheptulose 7-phosphate  (cytosol)
   Genes: LF82_2271

9. phosphofructokinase (s7p) (PFK_3), EC 2.7.1, 2.7.1.11
   ATP + Sedoheptulose 7-phosphate -> ADP + H+ + Sedoheptulose 1,7-bisphosphate  (cytosol)
   Genes: LF82_1619

10. phosphogluconate dehydrogenase (GND), EC 1.1.1.351, 1.1.1.44
   6-Phospho-D-gluconate + NADP+ -> CO2 + NADPH + D-Ribulose 5-phosphate  (cytosol)
   Genes: LF82_0905

11. ribulose 5-phosphate 3-epimerase (RPE), EC 5.1.3.1
   D-Ribulose 5-phosphate <-> D-Xylulose 5-phosphate  (cytosol)
   Genes: LF82_1920

12. ribose-5-phosphate isomerase (RPI), EC 5.3.1.6
   alpha-D-Ribose 5-phosphate <-> D-Ribulose 5-phosphate  (cytosol)
   Genes: LF82_1922 or LF82_1923

Genes: LF82_0546, LF82_0547, LF82_0623, LF82_3733, LF82_0905, LF82_1619, LF82_1631, LF82_1920, LF82_1922, LF82_1923, LF82_2215, LF82_2216, LF82_2271